# Biosynthesis of amino acids - Enterobacter ludwigii EcWSU1
KEGG pathway eec01230
Organism: Enterobacter ludwigii EcWSU1 (Prokaryotes > Bacteria > Enterobacteria > Enterobacter)
The steps and any description are KEGG's general ones. This genome's genes are matched to them by orthology.
Class: Pathway map

This map presents a modular architecture of the biosynthesis pathways of twenty amino acids, which may be viewed as consisting of the core part and its extensions. The core part is the KEGG module for conversion of three-carbon compounds from glyceraldehyde-3P to pyruvate, together with the pathways around serine and glycine. This KEGG module is the most conserved one in the KEGG MODULE database and is found in almost all the completely sequenced genomes. The extensions are the pathways containing the reaction modules RM001, RM033, RM032, and RM002 for biosynthesis of branched-chain amino acids (left) and basic amino acids (bottom), and the pathways for biosynthesis of histidine and aromatic amino acids (top right). It is interesting to note that the so-called essential amino acids that cannot be synthesized in human and other organisms generally appear in these extensions. Furthermore, the bottom extension of basic amino acids appears to be most divergent containing multiple pathways for lysine biosynthesis and multiple gene sets for arginine biosynthesis.

[Valine/isoleucine biosynthesis, pyruvate => valine / 2-oxobutanoate => isoleucine (module M00019, complete in this genome)]
1. Pyruvate => (S)-2-Acetolactate. (S)-2-Acetolactate + CO2 <=> 2 Pyruvate (R00226, EC 2.2.1.6). Catalysed by acetolactate synthase I/II/III large subunit: ilvB (EcWSU1_00032), ilvI (EcWSU1_00691), budB (EcWSU1_01149), ilvB (EcWSU1_03722), ilvG (EcWSU1_04400); acetolactate synthase I/III small subunit: ilvN (EcWSU1_00033), ilvH (EcWSU1_00692); acetolactate synthase II small subunit: ilvM (EcWSU1_04399).
2. (S)-2-Acetolactate <=> 3-Hydroxy-3-methyl-2-oxobutanoic acid (R05071, EC 1.1.1.86). Catalysed by ketol-acid reductoisomerase: ilvC (EcWSU1_04394).
3. 3-Hydroxy-3-methyl-2-oxobutanoic acid => (R)-2,3-Dihydroxy-3-methylbutanoate. (R)-2,3-Dihydroxy-3-methylbutanoate + NADP+ <=> 3-Hydroxy-3-methyl-2-oxobutanoic acid + NADPH + H+ (R04440, EC 1.1.1.86). Catalysed by ketol-acid reductoisomerase: ilvC.
  Alternative to steps 2-3: (S)-2-Acetolactate => (R)-2,3-Dihydroxy-3-methylbutanoate. (R)-2,3-Dihydroxy-3-methylbutanoate + NADP+ <=> (S)-2-Acetolactate + NADPH + H+ (R04439, EC 1.1.1.86). Catalysed by ketol-acid reductoisomerase: ilvC.
4. (R)-2,3-Dihydroxy-3-methylbutanoate => 3-Methyl-2-oxobutanoic acid. (R)-2,3-Dihydroxy-3-methylbutanoate <=> 3-Methyl-2-oxobutanoic acid + H2O (R04441, EC 4.2.1.9). Catalysed by dihydroxy-acid dehydratase: ilvD (EcWSU1_04397).
5. 3-Methyl-2-oxobutanoic acid <=> L-Valine. L-Valine + 2-Oxoglutarate <=> 3-Methyl-2-oxobutanoic acid + L-Glutamate (R01214, EC 2.6.1.42). Catalysed by branched-chain amino acid aminotransferase: ilvE (EcWSU1_04398).
6. New starting compound: 2-Oxobutanoate => (S)-2-Aceto-2-hydroxybutanoate. Pyruvate + 2-Oxobutanoate <=> (S)-2-Aceto-2-hydroxybutanoate + CO2 (R08648, EC 2.2.1.6). Catalysed by acetolactate synthase I/II/III large subunit: ilvB, ilvI, budB, ilvG; acetolactate synthase I/III small subunit: ilvN, ilvH; acetolactate synthase II small subunit: ilvM.
7. (S)-2-Aceto-2-hydroxybutanoate <=> (R)-3-Hydroxy-3-methyl-2-oxopentanoate (R05069, EC 1.1.1.86). Catalysed by ketol-acid reductoisomerase: ilvC.
8. (R)-3-Hydroxy-3-methyl-2-oxopentanoate => (R)-2,3-Dihydroxy-3-methylpentanoate. (R)-2,3-Dihydroxy-3-methylpentanoate + NADP+ <=> (R)-3-Hydroxy-3-methyl-2-oxopentanoate + NADPH + H+ (R05068, EC 1.1.1.86). Catalysed by ketol-acid reductoisomerase: ilvC.
9. (R)-2,3-Dihydroxy-3-methylpentanoate => (S)-3-Methyl-2-oxopentanoic acid. (R)-2,3-Dihydroxy-3-methylpentanoate <=> (S)-3-Methyl-2-oxopentanoic acid + H2O (R05070, EC 4.2.1.9). Catalysed by dihydroxy-acid dehydratase: ilvD.
10. (S)-3-Methyl-2-oxopentanoic acid <=> L-Isoleucine. L-Isoleucine + 2-Oxoglutarate <=> (S)-3-Methyl-2-oxopentanoic acid + L-Glutamate (R02199, EC 2.6.1.42). Catalysed by branched-chain amino acid aminotransferase: ilvE.

[Lysine biosynthesis, succinyl-DAP pathway, aspartate => lysine (module M00016, complete in this genome)]
1. L-Aspartate => 4-Phospho-L-aspartate. ATP + L-Aspartate <=> ADP + 4-Phospho-L-aspartate (R00480, EC 2.7.2.4). Catalysed by aspartate kinase: lysC (EcWSU1_00242); bifunctional aspartokinase / homoserine dehydrogenase 1: thrA (EcWSU1_00625); bifunctional aspartokinase / homoserine dehydrogenase 2: metL (EcWSU1_04422).
2. 4-Phospho-L-aspartate => L-Aspartate 4-semialdehyde. L-Aspartate 4-semialdehyde + Orthophosphate + NADP+ <=> 4-Phospho-L-aspartate + NADPH + H+ (R02291, EC 1.2.1.11). Catalysed by aspartate-semialdehyde dehydrogenase: asd (EcWSU1_02039), asd (EcWSU1_04215).
3. L-Aspartate 4-semialdehyde => (2S,4S)-4-Hydroxy-2,3,4,5-tetrahydrodipicolinate. L-Aspartate 4-semialdehyde + Pyruvate <=> (2S,4S)-4-Hydroxy-2,3,4,5-tetrahydrodipicolinate + H2O (R10147, EC 4.3.3.7). Catalysed by 4-hydroxy-tetrahydrodipicolinate synthase: dapA (EcWSU1_03282), dapA (EcWSU1_03892).
4. (2S,4S)-4-Hydroxy-2,3,4,5-tetrahydrodipicolinate => 2,3,4,5-Tetrahydrodipicolinate. 2,3,4,5-Tetrahydrodipicolinate + NAD+ + H2O <=> (2S,4S)-4-Hydroxy-2,3,4,5-tetrahydrodipicolinate + NADH + H+ (R04198, EC 1.17.1.8). Catalysed by 4-hydroxy-tetrahydrodipicolinate reductase: dapB (EcWSU1_00656). Alternatively: 2,3,4,5-Tetrahydrodipicolinate + NADP+ + H2O <=> (2S,4S)-4-Hydroxy-2,3,4,5-tetrahydrodipicolinate + NADPH + H+ (R04199, EC 1.17.1.8). Catalysed by 4-hydroxy-tetrahydrodipicolinate reductase: dapB.
5. 2,3,4,5-Tetrahydrodipicolinate => N-Succinyl-2-L-amino-6-oxoheptanedioate. Succinyl-CoA + 2,3,4,5-Tetrahydrodipicolinate + H2O <=> CoA + N-Succinyl-2-L-amino-6-oxoheptanedioate (R04365, EC 2.3.1.117). Catalysed by 2,3,4,5-tetrahydropyridine-2,6-dicarboxylate N-succinyltransferase: dapD (EcWSU1_00775).
6. N-Succinyl-2-L-amino-6-oxoheptanedioate => N-Succinyl-LL-2,6-diaminoheptanedioate. N-Succinyl-LL-2,6-diaminoheptanedioate + 2-Oxoglutarate <=> N-Succinyl-2-L-amino-6-oxoheptanedioate + L-Glutamate (R04475, EC 2.6.1.17). Catalysed by acetylornithine/N-succinyldiaminopimelate aminotransferase: argD (EcWSU1_04160).
7. N-Succinyl-LL-2,6-diaminoheptanedioate => LL-2,6-Diaminoheptanedioate. N-Succinyl-LL-2,6-diaminoheptanedioate + H2O <=> Succinate + LL-2,6-Diaminoheptanedioate (R02734, EC 3.5.1.18). Catalysed by succinyl-diaminopimelate desuccinylase: dapE (EcWSU1_03275).
8. LL-2,6-Diaminoheptanedioate <=> meso-2,6-Diaminoheptanedioate (R02735, EC 5.1.1.7). Catalysed by diaminopimelate epimerase: dapF (EcWSU1_04368).
9. meso-2,6-Diaminoheptanedioate => L-Lysine. meso-2,6-Diaminoheptanedioate <=> L-Lysine + CO2 (R00451, EC 4.1.1.20). Catalysed by diaminopimelate decarboxylase: lysA (EcWSU1_03643).

[Methionine biosynthesis, aspartate => homoserine => methionine (module M00017, complete in this genome)]
1. L-Aspartate => 4-Phospho-L-aspartate. Reaction R00480 (lysC, thrA, metL), as in step 1 of module M00016.
2. 4-Phospho-L-aspartate => L-Aspartate 4-semialdehyde. Reaction R02291 (asd), as in step 2 of module M00016.
3. L-Aspartate 4-semialdehyde => L-Homoserine. L-Homoserine + NAD+ <=> L-Aspartate 4-semialdehyde + NADH + H+ (R01773, EC 1.1.1.3). Catalysed by bifunctional aspartokinase / homoserine dehydrogenase 1: thrA; bifunctional aspartokinase / homoserine dehydrogenase 2: metL. Alternatively: L-Homoserine + NADP+ <=> L-Aspartate 4-semialdehyde + NADPH + H+ (R01775, EC 1.1.1.3). Catalysed by bifunctional aspartokinase / homoserine dehydrogenase 1: thrA; bifunctional aspartokinase / homoserine dehydrogenase 2: metL.
4. L-Homoserine => O-Succinyl-L-homoserine. Succinyl-CoA + L-Homoserine <=> CoA + O-Succinyl-L-homoserine (R01777, EC 2.3.1.46). Catalysed by homoserine O-succinyltransferase/O-acetyltransferase: metA (EcWSU1_00232).
5. O-Succinyl-L-homoserine => L-Cystathionine. O-Succinyl-L-homoserine + L-Cysteine <=> L-Cystathionine + Succinate (R03260, EC 2.5.1.48). Catalysed by cystathionine gamma-synthase: metB (EcWSU1_04423).
6. From the product of step 3: L-Homoserine => O-Phospho-L-homoserine. ATP + L-Homoserine <=> ADP + O-Phospho-L-homoserine (R01771, EC 2.7.1.39). Catalysed by homoserine kinase: thrB (EcWSU1_00626).
7. O-Phospho-L-homoserine => L-Cystathionine. Reaction R13363. No gene is listed for this step.
8. L-Cystathionine => L-Homocysteine. L-Cystathionine + H2O <=> L-Homocysteine + Ammonia + Pyruvate (R01286, EC 4.4.1.13). Catalysed by cysteine-S-conjugate beta-lyase: metC (EcWSU1_03794); cysteine-S-conjugate beta-lyase: malY (EcWSU1_01934), patB (EcWSU1_03946).
9. L-Homocysteine => L-Methionine. 5-Methyltetrahydrofolate + L-Homocysteine <=> Tetrahydrofolate + L-Methionine (R00946, EC 2.1.1.13). Catalysed by 5-methyltetrahydrofolate--homocysteine methyltransferase: metH (EcWSU1_00237). Alternatively: 5-Methyltetrahydropteroyltri-L-glutamate + L-Homocysteine <=> Tetrahydropteroyltri-L-glutamate + L-Methionine (R04405, EC 2.1.1.14). Catalysed by 5-methyltetrahydropteroyltriglutamate--homocysteine methyltransferase: metE (EcWSU1_02095), metE (EcWSU1_04351).

[Histidine biosynthesis, PRPP => histidine (module M00026, complete in this genome)]
1. 5-Phospho-alpha-D-ribose 1-diphosphate => 1-(5-Phospho-D-ribosyl)-ATP. 1-(5-Phospho-D-ribosyl)-ATP + Diphosphate <=> ATP + 5-Phospho-alpha-D-ribose 1-diphosphate (R01071, EC 2.4.2.17). Catalysed by ATP phosphoribosyltransferase: hisG (EcWSU1_02945).
2. 1-(5-Phospho-D-ribosyl)-ATP => Phosphoribosyl-AMP. 1-(5-Phospho-D-ribosyl)-ATP + H2O <=> Phosphoribosyl-AMP + Diphosphate (R04035, EC 3.6.1.31). Catalysed by phosphoribosyl-AMP cyclohydrolase / phosphoribosyl-ATP pyrophosphohydrolase: hisI (EcWSU1_02952).
3. Phosphoribosyl-AMP => 5-(5-Phospho-D-ribosylaminoformimino)-1-(5-phosphoribosyl)-imidazole-4-carboxamide. Phosphoribosyl-AMP + H2O <=> 5-(5-Phospho-D-ribosylaminoformimino)-1-(5-phosphoribosyl)-imidazole-4-carboxamide (R04037, EC 3.5.4.19). Catalysed by phosphoribosyl-AMP cyclohydrolase / phosphoribosyl-ATP pyrophosphohydrolase: hisI.
4. 5-(5-Phospho-D-ribosylaminoformimino)-1-(5-phosphoribosyl)-imidazole-4-carboxamide <=> N-(5'-Phospho-D-1'-ribulosylformimino)-5-amino-1-(5''-phospho-D-ribosyl)-4-imidazolecarboxamide (R04640, EC 5.3.1.16). Catalysed by phosphoribosylformimino-5-aminoimidazole carboxamide ribotide isomerase: hisA (EcWSU1_02950).
5. N-(5'-Phospho-D-1'-ribulosylformimino)-5-amino-1-(5''-phospho-D-ribosyl)-4-imidazolecarboxamide => D-erythro-1-(Imidazol-4-yl)glycerol 3-phosphate. N-(5'-Phospho-D-1'-ribulosylformimino)-5-amino-1-(5''-phospho-D-ribosyl)-4-imidazolecarboxamide + L-Glutamine <=> D-erythro-1-(Imidazol-4-yl)glycerol 3-phosphate + 1-(5'-Phosphoribosyl)-5-amino-4-imidazolecarboxamide + L-Glutamate (R04558, EC 4.3.2.10). Catalysed by imidazole glycerol-phosphate synthase subunit HisF: hisF (EcWSU1_02951); imidazole glycerol-phosphate synthase subunit HisH: hisH (EcWSU1_02949).
6. D-erythro-1-(Imidazol-4-yl)glycerol 3-phosphate => 3-(Imidazol-4-yl)-2-oxopropyl phosphate. D-erythro-1-(Imidazol-4-yl)glycerol 3-phosphate <=> 3-(Imidazol-4-yl)-2-oxopropyl phosphate + H2O (R03457, EC 4.2.1.19). Catalysed by imidazoleglycerol-phosphate dehydratase / histidinol-phosphatase: hisB (EcWSU1_02948).
7. 3-(Imidazol-4-yl)-2-oxopropyl phosphate => L-Histidinol phosphate. L-Histidinol phosphate + 2-Oxoglutarate <=> 3-(Imidazol-4-yl)-2-oxopropyl phosphate + L-Glutamate (R03243, EC 2.6.1.9). Catalysed by histidinol-phosphate aminotransferase: hisC (EcWSU1_02947).
8. L-Histidinol phosphate => L-Histidinol. L-Histidinol phosphate + H2O <=> L-Histidinol + Orthophosphate (R03013, EC 3.1.3.15). Catalysed by imidazoleglycerol-phosphate dehydratase / histidinol-phosphatase: hisB.
9. L-Histidinol => L-Histidinal. L-Histidinol + NAD+ <=> L-Histidinal + NADH + H+ (R03012, EC 1.1.1.23). Catalysed by histidinol dehydrogenase: hisD (EcWSU1_02946).
10. L-Histidinal => L-Histidine. L-Histidinal + H2O + NAD+ <=> L-Histidine + NADH + H+ (R01163, EC 1.1.1.23). Catalysed by histidinol dehydrogenase: hisD.

[Shikimate pathway, phosphoenolpyruvate + erythrose-4P => chorismate (module M00022, complete in this genome)]
1. Phosphoenolpyruvate + D-Erythrose 4-phosphate => 2-Dehydro-3-deoxy-D-arabino-heptonate 7-phosphate. Phosphoenolpyruvate + D-Erythrose 4-phosphate + H2O <=> 2-Dehydro-3-deoxy-D-arabino-heptonate 7-phosphate + Orthophosphate (R01826, EC 2.5.1.54). Catalysed by 3-deoxy-7-phosphoheptulonate synthase: aroG (EcWSU1_01297), aroH (EcWSU1_01836), aroF (EcWSU1_03410).
2. 2-Dehydro-3-deoxy-D-arabino-heptonate 7-phosphate => 3-Dehydroquinate. 2-Dehydro-3-deoxy-D-arabino-heptonate 7-phosphate <=> 3-Dehydroquinate + Orthophosphate (R03083, EC 4.2.3.4). Catalysed by 3-dehydroquinate synthase: aroB (EcWSU1_04176).
3. 3-Dehydroquinate => 3-Dehydroshikimate. 3-Dehydroquinate <=> 3-Dehydroshikimate + H2O (R03084, EC 4.2.1.10). Catalysed by 3-dehydroquinate dehydratase II: aroQ (EcWSU1_04062).
4. 3-Dehydroshikimate => Shikimate. Shikimate + NADP+ <=> 3-Dehydroshikimate + NADPH + H+ (R02413, EC 1.1.1.25). Catalysed by shikimate dehydrogenase: aroE (EcWSU1_04083).
5. Shikimate => Shikimate 3-phosphate. ATP + Shikimate <=> ADP + Shikimate 3-phosphate (R02412, EC 2.7.1.71). Catalysed by shikimate kinase: aroL (EcWSU1_00907), aroK (EcWSU1_04177).
6. Shikimate 3-phosphate => 5-O-(1-Carboxyvinyl)-3-phosphoshikimate. Phosphoenolpyruvate + Shikimate 3-phosphate <=> Orthophosphate + 5-O-(1-Carboxyvinyl)-3-phosphoshikimate (R03460, EC 2.5.1.19). Catalysed by 3-phosphoshikimate 1-carboxyvinyltransferase: aroA (EcWSU1_01494).
7. 5-O-(1-Carboxyvinyl)-3-phosphoshikimate => Chorismate. 5-O-(1-Carboxyvinyl)-3-phosphoshikimate <=> Chorismate + Orthophosphate (R01714, EC 4.2.3.5). Catalysed by chorismate synthase: aroC (EcWSU1_03208).

[Tryptophan biosynthesis, chorismate => tryptophan (module M00023, complete in this genome)]
1. Chorismate => Anthranilate. Chorismate + Ammonia <=> Anthranilate + Pyruvate + H2O (R00985, EC 4.1.3.27). Catalysed by anthranilate synthase component I: trpE (EcWSU1_02518); anthranilate synthase/phosphoribosyltransferase: trpD (EcWSU1_02519). Alternatively: Chorismate + L-Glutamine <=> Anthranilate + Pyruvate + L-Glutamate (R00986, EC 4.1.3.27). Catalysed by anthranilate synthase component I: trpE; anthranilate synthase/phosphoribosyltransferase: trpD.
2. Anthranilate => N-(5-Phospho-D-ribosyl)anthranilate. N-(5-Phospho-D-ribosyl)anthranilate + Diphosphate <=> Anthranilate + 5-Phospho-alpha-D-ribose 1-diphosphate (R01073, EC 2.4.2.18). Catalysed by anthranilate synthase/phosphoribosyltransferase: trpD.
3. N-(5-Phospho-D-ribosyl)anthranilate <=> 1-(2-Carboxyphenylamino)-1-deoxy-D-ribulose 5-phosphate (R03509, EC 5.3.1.24). Catalysed by indole-3-glycerol phosphate synthase / phosphoribosylanthranilate isomerase: trpC (EcWSU1_02520).
4. 1-(2-Carboxyphenylamino)-1-deoxy-D-ribulose 5-phosphate => Indoleglycerol phosphate. 1-(2-Carboxyphenylamino)-1-deoxy-D-ribulose 5-phosphate <=> Indoleglycerol phosphate + CO2 + H2O (R03508, EC 4.1.1.48). Catalysed by indole-3-glycerol phosphate synthase / phosphoribosylanthranilate isomerase: trpC.
5. Indoleglycerol phosphate => L-Tryptophan. L-Serine + Indoleglycerol phosphate <=> L-Tryptophan + D-Glyceraldehyde 3-phosphate + H2O (R02722, EC 4.2.1.20). Catalysed by tryptophan synthase alpha chain: trpA (EcWSU1_02522); tryptophan synthase beta chain: trpB (EcWSU1_02521).

[Glycolysis, core module involving three-carbon compounds (module M00002, complete in this genome)]
1. Glycerone phosphate <=> D-Glyceraldehyde 3-phosphate. D-Glyceraldehyde 3-phosphate <=> Glycerone phosphate (R01015, EC 5.3.1.1). Catalysed by triosephosphate isomerase (TIM): tpiA (EcWSU1_04442).
2. D-Glyceraldehyde 3-phosphate <=> 3-Phospho-D-glyceroyl phosphate. D-Glyceraldehyde 3-phosphate + Orthophosphate + NAD+ <=> 3-Phospho-D-glyceroyl phosphate + NADH + H+ (R01061, EC 1.2.1.12). Catalysed by glyceraldehyde 3-phosphate dehydrogenase (phosphorylating): gapA (EcWSU1_01757), gapC (EcWSU1_02106), gap (EcWSU1_02705).
3. 3-Phospho-D-glyceroyl phosphate <=> 3-Phospho-D-glycerate. ATP + 3-Phospho-D-glycerate <=> ADP + 3-Phospho-D-glyceroyl phosphate (R01512, EC 2.7.2.3). Catalysed by phosphoglycerate kinase: pgk (EcWSU1_03717).
4. 3-Phospho-D-glycerate <=> 2-Phospho-D-glycerate. 2-Phospho-D-glycerate <=> 3-Phospho-D-glycerate (R01518, EC 5.4.2.11, 5.4.2.12). Catalysed by 2,3-bisphosphoglycerate-dependent phosphoglycerate mutase: gpmA (EcWSU1_01298); 2,3-bisphosphoglycerate-independent phosphoglycerate mutase: gpmI (EcWSU1_00127); 2,3-bisphosphoglycerate-dependent phosphoglycerate mutase: gpmB (EcWSU1_00617).
5. 2-Phospho-D-glycerate <=> Phosphoenolpyruvate. 2-Phospho-D-glycerate <=> Phosphoenolpyruvate + H2O (R00658, EC 4.2.1.11). Catalysed by enolase 1/2/3: eno (EcWSU1_03587).
6. Phosphoenolpyruvate => Pyruvate. ATP + Pyruvate <=> ADP + Phosphoenolpyruvate (R00200, EC 2.7.1.40). Catalysed by pyruvate kinase: pykF (EcWSU1_01868), pykA (EcWSU1_02779).

[Ornithine biosynthesis, glutamate => ornithine (module M00028, complete in this genome)]
1. L-Glutamate => N-Acetyl-L-glutamate. Acetyl-CoA + L-Glutamate <=> CoA + N-Acetyl-L-glutamate (R00259, EC 2.3.1.1). Catalysed by amino-acid N-acetyltransferase: argA (EcWSU1_03617).
2. N-Acetyl-L-glutamate => N-Acetyl-L-glutamate 5-phosphate. ATP + N-Acetyl-L-glutamate <=> ADP + N-Acetyl-L-glutamate 5-phosphate (R02649, EC 2.7.2.8). Catalysed by acetylglutamate kinase: argB (EcWSU1_04413).
3. N-Acetyl-L-glutamate 5-phosphate => N-Acetyl-L-glutamate 5-semialdehyde. N-Acetyl-L-glutamate 5-semialdehyde + Orthophosphate + NADP+ <=> N-Acetyl-L-glutamate 5-phosphate + NADPH + H+ (R03443, EC 1.2.1.38). Catalysed by N-acetyl-gamma-glutamyl-phosphate reductase: argC (EcWSU1_04414).
4. N-Acetyl-L-glutamate 5-semialdehyde => N-Acetylornithine. N-Acetylornithine + 2-Oxoglutarate <=> N-Acetyl-L-glutamate 5-semialdehyde + L-Glutamate (R02283, EC 2.6.1.11). Catalysed by acetylornithine/N-succinyldiaminopimelate aminotransferase: argD.
5. N-Acetylornithine => L-Ornithine. N-Acetylornithine + H2O <=> Acetate + L-Ornithine (R00669, EC 3.5.1.16). Catalysed by acetylornithine deacetylase: argE (EcWSU1_04415).

[Pentose phosphate pathway, non-oxidative phase, fructose-6P => ribose-5P (module M00007, complete in this genome)]
1. D-Fructose 6-phosphate + D-Glyceraldehyde 3-phosphate <=> D-Erythrose 4-phosphate + D-Xylulose 5-phosphate (R01067, EC 2.2.1.1). Catalysed by transketolase: dxs (EcWSU1_03172), tktA (EcWSU1_03173), tktB (EcWSU1_03267), dxs (EcWSU1_03467), tktA (EcWSU1_03468), tktA (EcWSU1_03719).
2. D-Erythrose 4-phosphate + D-Fructose 6-phosphate <=> Sedoheptulose 7-phosphate + D-Glyceraldehyde 3-phosphate. Sedoheptulose 7-phosphate + D-Glyceraldehyde 3-phosphate <=> D-Erythrose 4-phosphate + D-Fructose 6-phosphate (R08575, EC 2.2.1.2). Catalysed by transaldolase: tal1 (EcWSU1_00631), tal2 (EcWSU1_03266).
3. Sedoheptulose 7-phosphate + D-Glyceraldehyde 3-phosphate <=> D-Ribose 5-phosphate + D-Xylulose 5-phosphate (R01641, EC 2.2.1.1). Catalysed by transketolase: dxs, tktA, tktB.
4. D-Xylulose 5-phosphate <=> D-Ribulose 5-phosphate. D-Ribulose 5-phosphate <=> D-Xylulose 5-phosphate (R01529, EC 5.1.3.1). Catalysed by ribulose-phosphate 3-epimerase: rpe (EcWSU1_04173), rpe (EcWSU1_A076).
5. D-Ribulose 5-phosphate <=> D-Ribose 5-phosphate. D-Ribose 5-phosphate <=> D-Ribulose 5-phosphate (R01056, EC 5.3.1.6). Catalysed by ribose 5-phosphate isomerase A: rpiA (EcWSU1_03711); ribose 5-phosphate isomerase B: rpiB (EcWSU1_00313), rpiB (EcWSU1_A071).

[Serine biosynthesis, glycerate-3P => serine (module M00020, complete in this genome)]
1. 3-Phospho-D-glycerate <=> 3-Phosphonooxypyruvate. 3-Phospho-D-glycerate + NAD+ <=> 3-Phosphonooxypyruvate + NADH + H+ (R01513, EC 1.1.1.95). Catalysed by D-3-phosphoglycerate dehydrogenase / 2-oxoglutarate reductase: serA (EcWSU1_03710), serA (EcWSU1_04296).
2. 3-Phosphonooxypyruvate <=> O-Phospho-L-serine. O-Phospho-L-serine + 2-Oxoglutarate <=> 3-Phosphonooxypyruvate + L-Glutamate (R04173, EC 2.6.1.52). Catalysed by phosphoserine aminotransferase: serC (EcWSU1_01493).
3. O-Phospho-L-serine => L-Serine. O-Phospho-L-serine + H2O <=> L-Serine + Orthophosphate (R00582, EC 3.1.3.3). Catalysed by phosphoserine phosphatase: serB (EcWSU1_00607).

[Phenylalanine biosynthesis, chorismate => phenylpyruvate => phenylalanine (module M00024, complete in this genome)]
1. Chorismate <=> Prephenate (R01715, EC 5.4.99.5). Catalysed by chorismate mutase: aroQ (EcWSU1_01130); chorismate mutase / prephenate dehydratase: pheA (EcWSU1_03406); chorismate mutase / prephenate dehydrogenase: tyrA (EcWSU1_03409).
2. Prephenate => Phenylpyruvate. Prephenate <=> Phenylpyruvate + H2O + CO2 (R01373, EC 4.2.1.51). Catalysed by chorismate mutase / prephenate dehydratase: pheA.
3. Phenylpyruvate => L-Phenylalanine. L-Phenylalanine + 2-Oxoglutarate <=> Phenylpyruvate + L-Glutamate (R00694, EC 2.6.1.1, 2.6.1.57, 2.6.1.9). Catalysed by aspartate aminotransferase: aspC (EcWSU1_01514); histidinol-phosphate aminotransferase: hisC; aromatic-amino-acid transaminase: tyrB (EcWSU1_00274).

[Tyrosine biosynthesis, chorismate => HPP => tyrosine (module M00025, complete in this genome)]
1. Chorismate => Prephenate. Reaction R01715 (aroQ, pheA, tyrA), as in step 1 of module M00024.
2. Prephenate => 3-(4-Hydroxyphenyl)pyruvate. Prephenate + NAD+ <=> 3-(4-Hydroxyphenyl)pyruvate + CO2 + NADH + H+ (R01728, EC 1.3.1.12). Catalysed by chorismate mutase / prephenate dehydrogenase: tyrA.
3. 3-(4-Hydroxyphenyl)pyruvate => L-Tyrosine. L-Tyrosine + 2-Oxoglutarate <=> 3-(4-Hydroxyphenyl)pyruvate + L-Glutamate (R00734, EC 2.6.1.1, 2.6.1.57, 2.6.1.9). Catalysed by aspartate aminotransferase: aspC; histidinol-phosphate aminotransferase: hisC; aromatic-amino-acid transaminase: tyrB.

[Citrate cycle, first carbon oxidation, oxaloacetate => 2-oxoglutarate (module M00010, complete in this genome)]
1. Oxaloacetate + Acetyl-CoA => Citrate. Citrate + CoA <=> Acetyl-CoA + H2O + Oxaloacetate (R00351, EC 2.3.3.1). Catalysed by citrate synthase: gltA (EcWSU1_01268).
2. Citrate => Isocitrate. Citrate <=> cis-Aconitate + H2O (R01325, EC 4.2.1.3). Catalysed by aconitate hydratase: acnA (EcWSU1_02505); aconitate hydratase 2 / 2-methylisocitrate dehydratase: acnB (EcWSU1_00735). Then: Isocitrate <=> cis-Aconitate + H2O (R01900, EC 4.2.1.3). Catalysed by aconitate hydratase: acnA; aconitate hydratase 2 / 2-methylisocitrate dehydratase: acnB. Alternatively: Citrate <=> Isocitrate (R01324, EC 4.2.1.3). Catalysed by aconitate hydratase: acnA; aconitate hydratase 2 / 2-methylisocitrate dehydratase: acnB.
3. Isocitrate => 2-Oxoglutarate. Isocitrate + NADP+ <=> Oxalosuccinate + NADPH + H+ (R01899, EC 1.1.1.42). Catalysed by isocitrate dehydrogenase: icd (EcWSU1_01732). Then: Oxalosuccinate <=> 2-Oxoglutarate + CO2 (R00268, EC 1.1.1.42). Catalysed by isocitrate dehydrogenase: icd. Alternatively: Isocitrate + NADP+ <=> 2-Oxoglutarate + CO2 + NADPH + H+ (R00267, EC 1.1.1.42). Catalysed by isocitrate dehydrogenase: icd.

[Proline biosynthesis, glutamate => proline (module M00015, complete in this genome)]
1. L-Glutamate => L-Glutamyl 5-phosphate. ATP + L-Glutamate <=> ADP + L-Glutamyl 5-phosphate (R00239, EC 2.7.2.11). Catalysed by glutamate 5-kinase: proB (EcWSU1_00852).
2. L-Glutamyl 5-phosphate => L-Glutamate 5-semialdehyde. L-Glutamate 5-semialdehyde + Orthophosphate + NADP+ <=> L-Glutamyl 5-phosphate + NADPH + H+ (R03313, EC 1.2.1.41). Catalysed by glutamate-5-semialdehyde dehydrogenase: proA (EcWSU1_00853).
3. L-Glutamate 5-semialdehyde => (S)-1-Pyrroline-5-carboxylate. L-Glutamate 5-semialdehyde <=> (S)-1-Pyrroline-5-carboxylate + H2O (R03314). Non-enzymatic.
4. (S)-1-Pyrroline-5-carboxylate => L-Proline. L-Proline + NADP+ <=> (S)-1-Pyrroline-5-carboxylate + NADPH + H+ (R01251, EC 1.5.1.2). Catalysed by pyrroline-5-carboxylate reductase: proC (EcWSU1_00904).

[Arginine biosynthesis, ornithine => arginine (module M00844, complete in this genome)]
1. Carbamoyl phosphate + L-Ornithine => L-Citrulline. Carbamoyl phosphate + L-Ornithine <=> Orthophosphate + L-Citrulline (R01398, EC 2.1.3.3). Catalysed by ornithine carbamoyltransferase: arcB (EcWSU1_00471), argF (EcWSU1_00480).
2. L-Citrulline + L-Aspartate => N-(L-Arginino)succinate. ATP + L-Citrulline + L-Aspartate <=> AMP + Diphosphate + N-(L-Arginino)succinate (R01954, EC 6.3.4.5). Catalysed by argininosuccinate synthase: argG (EcWSU1_03975).
3. N-(L-Arginino)succinate => L-Arginine + Fumarate. N-(L-Arginino)succinate <=> Fumarate + L-Arginine (R01086, EC 4.3.2.1). Catalysed by argininosuccinate lyase: argH (EcWSU1_04411).

[Cysteine biosynthesis, serine => cysteine (module M00021, complete in this genome)]
1. L-Serine => O-Acetyl-L-serine. L-Serine + Acetyl-CoA <=> O-Acetyl-L-serine + CoA (R00586, EC 2.3.1.30). Catalysed by serine O-acetyltransferase: cysE (EcWSU1_00132).
2. O-Acetyl-L-serine + Hydrogen sulfide => L-Cysteine. O-Acetyl-L-serine + Hydrogen sulfide <=> L-Cysteine + Acetate (R00897, EC 2.5.1.47). Catalysed by cysteine synthase: cysM (EcWSU1_00971), cysK (EcWSU1_03249).

[Cysteine biosynthesis, homocysteine + serine => cysteine (module M00338, complete in this genome)]
1. L-Serine + L-Homocysteine => L-Cystathionine. L-Serine + L-Homocysteine <=> L-Cystathionine + H2O (R01290, EC 4.2.1.22). Catalysed by cystathionine beta-synthase: cbs (EcWSU1_01870).
2. L-Cystathionine => L-Cysteine. L-Cystathionine + H2O <=> L-Cysteine + Ammonia + 2-Oxobutanoate (R01001, EC 4.4.1.1). Catalysed by cystathionine gamma-lyase: metC (EcWSU1_01869).

[Cysteine biosynthesis, methionine => cysteine (module M00609, partly present)]
1. L-Methionine => S-Adenosyl-L-methionine. Orthophosphate + Diphosphate + S-Adenosyl-L-methionine <=> ATP + L-Methionine + H2O (R00177, EC 2.5.1.6). Catalysed by S-adenosylmethionine synthetase: metK (EcWSU1_03741).
2. S-Adenosyl-L-methionine => S-Adenosyl-L-homocysteine. Reaction R10404. No gene is listed for this step.
3. S-Adenosyl-L-homocysteine => S-Ribosyl-L-homocysteine. S-Adenosyl-L-homocysteine + H2O <=> S-Ribosyl-L-homocysteine + Adenine (R00194, EC 3.2.2.9). Catalysed by adenosylhomocysteine nucleosidase: mtnN (EcWSU1_00770).
4. S-Ribosyl-L-homocysteine => L-Homocysteine. S-Ribosyl-L-homocysteine <=> (S)-4,5-Dihydroxypentane-2,3-dione + L-Homocysteine (R01291, EC 4.4.1.21). Catalysed by S-ribosylhomocysteine lyase: luxS (EcWSU1_03502).
5. L-Homocysteine => L-Cystathionine. Reaction R10305. No gene is listed for this step.
6. L-Cystathionine => L-Cysteine. Reaction R01001 (metC), as in step 2 of module M00338.

[Formaldehyde assimilation, ribulose monophosphate pathway (module M00345, partly present)]
1. D-Ribulose 5-phosphate + Formaldehyde <=> D-arabino-Hex-3-ulose 6-phosphate. Reaction R05338. No gene is listed for this step.
2. D-arabino-Hex-3-ulose 6-phosphate <=> D-Fructose 6-phosphate (R05339, EC 5.3.1.27). Catalysed by 6-phospho-3-hexuloisomerase: hxlB (EcWSU1_A067), hxlB (EcWSU1_A079).
3. D-Fructose 6-phosphate <=> D-Fructose 1,6-bisphosphate. ATP + D-Fructose 6-phosphate <=> ADP + D-Fructose 1,6-bisphosphate (R00756, EC 2.7.1.11). Catalysed by 6-phosphofructokinase 1: pfkA (EcWSU1_04446); 6-phosphofructokinase 2: pfkB (EcWSU1_01806).
4. D-Fructose 1,6-bisphosphate <=> D-Glyceraldehyde 3-phosphate. D-Fructose 1,6-bisphosphate <=> Glycerone phosphate + D-Glyceraldehyde 3-phosphate (R01068, EC 4.1.2.13). Catalysed by fructose-bisphosphate aldolase, class II: fbaA (EcWSU1_00301), fbaA (EcWSU1_03716); fructose-bisphosphate aldolase, class I: fbaB (EcWSU1_03014).

[Isoleucine biosynthesis, pyruvate => 2-oxobutanoate (module M00535, partly present)]
1. Pyruvate => (R)-2-Methylmalate. Reaction R07399. No gene is listed for this step.
2. (R)-2-Methylmalate => 2-Methylmaleate. (R)-2-Methylmalate <=> 2-Methylmaleate + H2O (R03896, EC 4.2.1.35). Catalysed by 3-isopropylmalate/(R)-2-methylmalate dehydratase large subunit: leuC1 (EcWSU1_00686); 3-isopropylmalate/(R)-2-methylmalate dehydratase small subunit: leuD1 (EcWSU1_00685).
3. 2-Methylmaleate => D-erythro-3-Methylmalate. 2-Methylmaleate + H2O <=> D-erythro-3-Methylmalate (R03898, EC 4.2.1.35). Catalysed by 3-isopropylmalate/(R)-2-methylmalate dehydratase large subunit: leuC1; 3-isopropylmalate/(R)-2-methylmalate dehydratase small subunit: leuD1.
4. D-erythro-3-Methylmalate => 2-Oxobutanoate. 2-Oxobutanoate + CO2 + NADH + H+ <=> D-erythro-3-Methylmalate + NAD+ (R00994, EC 1.1.1.85). Catalysed by 3-isopropylmalate dehydrogenase: leuB (EcWSU1_00687).

[Further reactions]
  N-Acetyl-L-citrulline => L-Citrulline. N-Acetyl-L-citrulline + H2O <=> Acetate + L-Citrulline (R09107, EC 3.5.1.16). Catalysed by acetylornithine deacetylase: argE.
  L-Threonine => 2-Oxobutanoate. L-Threonine <=> 2-Oxobutanoate + Ammonia (R00996, EC 4.3.1.19). Catalysed by threonine dehydratase: tdcB (EcWSU1_03929), ilvA (EcWSU1_04396).
  O-Phospho-L-homoserine => L-Threonine. O-Phospho-L-homoserine + H2O <=> L-Threonine + Orthophosphate (R01466, EC 4.2.3.1). Catalysed by threonine synthase: thrC (EcWSU1_00627).
  Prephenate => L-Arogenate. Oxaloacetate + L-Arogenate <=> L-Aspartate + Prephenate (R01731, EC 2.6.1.57). Catalysed by aromatic-amino-acid transaminase: tyrB.
  L-Arogenate => L-Phenylalanine. L-Arogenate <=> L-Phenylalanine + H2O + CO2 (R00691, EC 4.2.1.51). Catalysed by chorismate mutase / prephenate dehydratase: pheA.
  D-Ribose 5-phosphate => 5-Phospho-alpha-D-ribose 1-diphosphate. ATP + D-Ribose 5-phosphate <=> AMP + 5-Phospho-alpha-D-ribose 1-diphosphate (R01049, EC 2.7.6.1). Catalysed by ribose-phosphate pyrophosphokinase: prs (EcWSU1_02642).
  L-Aspartate 4-semialdehyde => L-2,4-Diaminobutanoate. L-Glutamate + L-Aspartate 4-semialdehyde <=> 2-Oxoglutarate + L-2,4-Diaminobutanoate (R06977, EC 2.6.1.76). Catalysed by diaminobutyrate-2-oxoglutarate transaminase: dat (EcWSU1_03022).
  3-Methyl-2-oxobutanoic acid => alpha-Isopropylmalate. alpha-Isopropylmalate + CoA <=> Acetyl-CoA + 3-Methyl-2-oxobutanoic acid + H2O (R01213, EC 2.3.3.13). Catalysed by 2-isopropylmalate synthase: leuA (EcWSU1_00688), leuA (EcWSU1_03500).
  alpha-Isopropylmalate => (2R,3S)-3-Isopropylmalate. (2R,3S)-3-Isopropylmalate <=> alpha-Isopropylmalate (R10170, EC 4.2.1.33). Catalysed by 3-isopropylmalate/(R)-2-methylmalate dehydratase large subunit: leuC1; 3-isopropylmalate/(R)-2-methylmalate dehydratase small subunit: leuD1.
  (2R,3S)-3-Isopropylmalate => 4-Methyl-2-oxopentanoate. (2R,3S)-3-Isopropylmalate + NAD+ <=> 4-Methyl-2-oxopentanoate + CO2 + NADH + H+ (R10052, EC 1.1.1.85). Catalysed by 3-isopropylmalate dehydrogenase: leuB.
  L-Aspartate <=> Oxaloacetate. L-Aspartate + 2-Oxoglutarate <=> Oxaloacetate + L-Glutamate (R00355, EC 2.6.1.1). Catalysed by aspartate aminotransferase: aspC.
  L-Aspartate => L-Asparagine. ATP + L-Aspartate + Ammonia <=> AMP + Diphosphate + L-Asparagine (R00483, EC 6.3.1.1). Catalysed by aspartate--ammonia ligase: asnA (EcWSU1_04515).
  L-Aspartate => L-Asparagine. ATP + L-Aspartate + L-Glutamine + H2O <=> AMP + Diphosphate + L-Asparagine + L-Glutamate (R00578, EC 6.3.5.4). Catalysed by asparagine synthase (glutamine-hydrolysing): asnB (EcWSU1_01237).
  L-Glutamate => L-Glutamine. ATP + L-Glutamate + Ammonia <=> ADP + Orthophosphate + L-Glutamine (R00253, EC 6.3.1.2). Catalysed by glutamine synthetase: glnA (EcWSU1_04488).
  L-Glutamine => L-Glutamate. 2 L-Glutamate + NADP+ <=> L-Glutamine + 2-Oxoglutarate + NADPH + H+ (R00114, EC 1.4.1.13). Catalysed by glutamate synthase (NADPH) large chain: gltB (EcWSU1_04026); glutamate synthase (NADPH) small chain: gltD (EcWSU1_04027).
  L-Threonine <=> Glycine. L-Threonine <=> Glycine + Acetaldehyde (R00751, EC 4.1.2.48). Catalysed by threonine aldolase: ltaE (EcWSU1_01452).
  Glycine <=> L-Serine. 5,10-Methylenetetrahydrofolate + Glycine + H2O <=> Tetrahydrofolate + L-Serine (R00945, EC 2.1.2.1). Catalysed by glycine hydroxymethyltransferase: glyA1 (EcWSU1_03358).
  L-Serine => Pyruvate. L-Serine <=> Pyruvate + Ammonia (R00220, EC 4.3.1.17, 4.3.1.19). Catalysed by L-serine dehydratase: sdaA (EcWSU1_02738), sdaB (EcWSU1_03606); threonine dehydratase: tdcB, ilvA.
  2-Oxoglutarate <=> L-Glutamate. L-Alanine + 2-Oxoglutarate <=> Pyruvate + L-Glutamate (R00258, EC 2.6.1.2). Catalysed by alanine-synthesizing transaminase: yfbQ (EcWSU1_03163).
  (S)-1-Pyrroline-5-carboxylate => L-Proline. L-Proline + NAD+ <=> (S)-1-Pyrroline-5-carboxylate + NADH + H+ (R01248, EC 1.5.1.2). Catalysed by pyrroline-5-carboxylate reductase: proC.
  O-Phospho-L-serine => L-Cysteine. O-Phospho-L-serine + Hydrogen sulfide <=> L-Cysteine + Orthophosphate (R07274, EC 2.5.1.47). Catalysed by cysteine synthase: cysM, cysK.
  O-Acetyl-L-serine => S-Sulfo-L-cysteine. O-Acetyl-L-serine + Thiosulfate <=> S-Sulfo-L-cysteine + Acetate (R03132, EC 2.5.1.144). Catalysed by S-sulfo-L-cysteine synthase (O-acetyl-L-serine-dependent): cysM (EcWSU1_03254).
  L-Histidinol => L-Histidine. L-Histidinol + 2 NAD+ + H2O <=> L-Histidine + 2 NADH + 2 H+ (R01158, EC 1.1.1.23). Catalysed by histidinol dehydrogenase: hisD.
  L-Leucine <=> 4-Methyl-2-oxopentanoate. L-Leucine + 2-Oxoglutarate <=> 4-Methyl-2-oxopentanoate + L-Glutamate (R01090, EC 2.6.1.42). Catalysed by branched-chain amino acid aminotransferase: ilvE.

[Modules complete in this genome]
  Valine/isoleucine biosynthesis, pyruvate => valine / 2-oxobutanoate => isoleucine (M00019)
  Serine biosynthesis, glycerate-3P => serine (M00020)
  Cysteine biosynthesis, serine => cysteine (M00021)
  Shikimate pathway, phosphoenolpyruvate + erythrose-4P => chorismate (M00022)
  Tryptophan biosynthesis, chorismate => tryptophan (M00023)
  Phenylalanine biosynthesis, chorismate => phenylpyruvate => phenylalanine (M00024)
  Tyrosine biosynthesis, chorismate => HPP => tyrosine (M00025)
  Histidine biosynthesis, PRPP => histidine (M00026)
  Ornithine biosynthesis, glutamate => ornithine (M00028)
  Cysteine biosynthesis, homocysteine + serine => cysteine (M00338)
  Citrate cycle, first carbon oxidation, oxaloacetate => 2-oxoglutarate (M00010)
  Glycolysis, core module involving three-carbon compounds (M00002)
  PRPP biosynthesis, ribose-5P => PRPP (M00005)
  Pentose phosphate pathway, non-oxidative phase, fructose-6P => ribose-5P (M00007)
  Proline biosynthesis, glutamate => proline (M00015)
  Lysine biosynthesis, succinyl-DAP pathway, aspartate => lysine (M00016)
  Methionine biosynthesis, aspartate => homoserine => methionine (M00017)
  Threonine biosynthesis, aspartate => homoserine => threonine (M00018)
  Isoleucine biosynthesis, threonine => 2-oxobutanoate => isoleucine (M00570)
  Leucine biosynthesis, 2-oxoisovalerate => 2-oxoisocaproate (M00432)
  Arginine biosynthesis, ornithine => arginine (M00844)
